One subsystem of Staphylococcus_intermedius_ATCC_27335 (opencobra/cobratoolbox), a genome-scale metabolic model of Staphylococcus intermedius: 7 reactions and 4 genes.

- H2O + IMP => Inosine + phosphate in the cytosol. 5-Nucleotidase (IMP) (EC 3.1.3.5, 3.1.3.99), no gene assigned.
- Inosine + phosphate <=> Hypoxanthine + alpha-D-Ribose 1-phosphate in the cytosol. Purine-Nucleoside Phosphorylase (Inosine) (EC 2.4.2.1, 2.4.2.15), encoded by g.31991.CDS.518 or g.31991.CDS.479.
- Deoxyinosine + phosphate <=> 2-Deoxy-D-ribose 1-phosphate + Hypoxanthine in the cytosol. Purine-Nucleoside Phosphorylase (Deoxyinosine) (EC 2.4.2.1, 2.4.2.4), encoded by g.31991.CDS.479 or g.31991.CDS.518.
- 2-deoxyadenosine + phosphate <=> 2-Deoxy-D-ribose 1-phosphate + Adenine in the cytosol. Purine-Nucleoside Phosphorylase (Deoxyadenosine) (EC 2.4.2.1), encoded by g.31991.CDS.518 or g.31991.CDS.479.
- Deoxyguanosine + phosphate <=> 2-Deoxy-D-ribose 1-phosphate + Guanine in the cytosol. Purine-Nucleoside Phosphorylase (Deoxyguanosine) (EC 2.4.2.1, 2.4.2.4), encoded by g.31991.CDS.518 or g.31991.CDS.479.
- Guanosine + phosphate <=> Guanine + alpha-D-Ribose 1-phosphate in the cytosol. Purine-Nucleoside Phosphorylase (Guanosine) (EC 2.4.2.1, 2.4.2.15), encoded by g.31991.CDS.479 or g.31991.CDS.518.
- 5-Phospho-alpha-D-ribose 1-diphosphate + Xanthine => Diphosphate + Xanthosine 5-phosphate in the cytosol. xanthine phosphoribosyltransferase (EC 2.4.2.22, 2.4.2.8), encoded by g.31991.CDS.1653 or g.31991.CDS.1316.

Subsystem: Purine catabolism